lane122s000602_bin.1.o (franciscozorrilla/soil_auxo): Valine, leucine and isoleucine degradation
Organism: an organism or community that the file does not name
8 reactions and 9 genes.
The model file names no subsystems; reactions are grouped by the subsystem or pathway that their identifiers have in BiGG, VMH, KEGG or MetaCyc, so a group may be only a fragment of its pathway.

1. 2 Methylprop 2 enoyl CoA  2 Methylbut 2 enoyl CoA (ECOAH9ir), EC 4.2.1.17
   Trans-2-Methylbut-2-enoyl-CoA + H2O => (S)-3-Hydroxy-2-methylbutyryl-CoA  (cytosol)
   Genes: k141_545772_flag_0_multi_5_9940_len_10193_5

2. 3 hydroxyacyl CoA dehydrogenase  2 Methylacetoacetyl CoA (HACD9), EC 1.1.1.178, 1.1.1.35
   (S)-3-Hydroxy-2-methylbutyryl-CoA + Nicotinamide adenine dinucleotide <=> 2-Methyl-3-acetoacetyl-CoA + H+ + Nicotinamide adenine dinucleotide - reduced  (cytosol)

3. 2-Methylacetyl-CoA thiolase (MACCOAT), EC 2.3.1.16, 2.3.1.9
   2-Methyl-3-acetoacetyl-CoA + Coenzyme A => Acetyl-CoA + Propanoyl-CoA  (cytosol)
   Genes: k141_498278_flag_1_multi_6_8871_len_31696_19

4. Methylcrotonoyl-CoA carboxylase (MCCC), EC 6.4.1.4
   3-Methylbut-2-enoyl-CoA + ATP + Bicarbonate => 3-Methylglutaconyl-CoA + ADP + H+ + Phosphate  (cytosol)
   Genes: k141_681741_flag_1_multi_7_6040_len_10970_7

5. Methylglutaconyl-CoA hydratase (MGCH), EC 4.2.1.18
   3-Methylglutaconyl-CoA + H2O <=> Hydroxymethylglutaryl CoA  (cytosol)

6. 2-oxoisovalerate dehydrogenase (acylating; 4-methyl-2-oxopentaoate) (OIVD1r), EC 1.2.1.25
   4-Methyl-2-oxopentanoate + Coenzyme A + Nicotinamide adenine dinucleotide <=> CO2 + Isovaleryl-CoA + Nicotinamide adenine dinucleotide - reduced  (cytosol)
   Genes: (k141_159406_flag_1_multi_8_0000_len_2824_1 and k141_403600_flag_1_multi_8_0000_len_14899_9) or (k141_159406_flag_1_multi_8_0000_len_2824_1 and k141_403600_flag_1_multi_8_0000_len_14899_9 and k141_530138_flag_0_multi_5_3916_len_7184_3) or (k141_393039_flag_1_multi_8_0000_len_7805_5 and k141_398510_flag_0_multi_9_7253_len_33082_6 and k141_729729_flag_1_multi_8_6964_len_15197_6)

7. 2-oxoisovalerate dehydrogenase (acylating; 3-methyl-2-oxobutanoate) (OIVD2), EC 1.2.1.25
   3-Methyl-2-oxobutanoate + Coenzyme A + Nicotinamide adenine dinucleotide => CO2 + Isobutyryl-CoA + Nicotinamide adenine dinucleotide - reduced  (cytosol)
   Genes: (k141_159406_flag_1_multi_8_0000_len_2824_1 and k141_403600_flag_1_multi_8_0000_len_14899_9) or (k141_159406_flag_1_multi_8_0000_len_2824_1 and k141_403600_flag_1_multi_8_0000_len_14899_9 and k141_530138_flag_0_multi_5_3916_len_7184_3) or (k141_393039_flag_1_multi_8_0000_len_7805_5 and k141_398510_flag_0_multi_9_7253_len_33082_6 and k141_729729_flag_1_multi_8_6964_len_15197_6)

8. 2-oxoisovalerate dehydrogenase (acylating; 3-methyl-2-oxopentanoate) (OIVD3), EC 1.2.1.25
   (S)-3-Methyl-2-oxopentanoate + Coenzyme A + Nicotinamide adenine dinucleotide => 2-Methylbutanoyl-CoA + CO2 + Nicotinamide adenine dinucleotide - reduced  (cytosol)
   Genes: (k141_159406_flag_1_multi_8_0000_len_2824_1 and k141_403600_flag_1_multi_8_0000_len_14899_9) or (k141_159406_flag_1_multi_8_0000_len_2824_1 and k141_403600_flag_1_multi_8_0000_len_14899_9 and k141_530138_flag_0_multi_5_3916_len_7184_3) or (k141_393039_flag_1_multi_8_0000_len_7805_5 and k141_398510_flag_0_multi_9_7253_len_33082_6 and k141_729729_flag_1_multi_8_6964_len_15197_6)